One subsystem of Diaphorobacter-nitroreducens (paromita98/RECONSTRUCTION-OF-GENOME-SCALE-METABOLIC-MODEL), a genome-scale metabolic model of Diaphorobacter nitroreducens: 3 reactions and 1 gene.

1. 5,10-methylenetetrahydrofolate:NADP+ oxidoreductase, EC 1.5.1.5
   NADP + 5-10-Methylenetetrahydrofolate <-> NADPH + 5-10-Methenyltetrahydrofolate  (cytosol)
   Genes: NZ_CP016278_1_1295448_1296290

2. 5,10-Methenyltetrahydrofolate 5-hydrolase(decyclizing), EC 3.5.4.9
   H2O + 5-10-Methenyltetrahydrofolate <-> H+ + 10-Formyltetrahydrofolate  (cytosol)
   Genes: NZ_CP016278_1_1295448_1296290

3. 10-Formyltetrahydrofolate amidohydrolase, EC 3.5.1.10
   H2O + 10-Formyltetrahydrofolate -> H+ + Formate + Tetrahydrofolate  (cytosol)

Subsystem: formaldehyde oxidation VII (THF pathway)